Organism: Saccharomyces cerevisiae S288C
Source: YMDB

## Reactions of these enzymes among the pathway's metabolites
1. PA(15:0/15:1(9Z)) + Hydrogen Ion + Cytidine triphosphate => Pyrophosphate + CDP-DG(15:0/15:1(9Z)); enzyme: Phosphatidate cytidylyltransferase (CDS1), Phosphatidate cytidylyltransferase, mitochondrial (TAM41)
2. CDP-DG(15:0/15:1(9Z)) + Glycerol 3-phosphate => PGP(15:0/15:1(9Z)) + Hydrogen Ion + Cytidine monophosphate; enzyme: CDP-diacylglycerol--glycerol-3-phosphate 3-phosphatidyltransferase (PGS1)
3. PGP(15:0/15:1(9Z)) + Water => Phosphate + PG(15:0/15:1(9Z)); enzyme: Phosphatidylglycerophosphatase GEP4, mitochondrial (GEP4)
4. PG(15:0/15:1(9Z)) + CDP-DG(16:1(11Z)/16:1(11Z)) => Cytidine monophosphate + Hydrogen Ion + CL(15:0/15:1(9Z)/16:1(11Z)/16:1(11Z)); enzyme: Cardiolipin synthase (CRD1)
5. CL(15:0/15:1(9Z)/16:1(11Z)/16:1(11Z)) => 1-MLCL(0:0/16:0/16:0/16:0); enzyme: Cld1p (N1P9W4)
6. 2-MLCL(16:0/16:0/16:0/0:0) => CL(15:0/15:1(9Z)/16:1(11Z)/16:1(11Z)); enzyme: Taz1p (N1NWI7)

## Proteins
Probable 1-acyl-sn-glycerol-3-phosphate acyltransferase (SLC1, YDL052C, P33333); Glycerol-3-phosphate O-acyltransferase 1 (GPT1, YBL011W, P32784); Glycerol-3-phosphate O-acyltransferase 2 (GPT2, YKR067W, P36148); Lysophospholipid acyltransferase (ALE1, YOR175C, Q08548); CDP-diacylglycerol--glycerol-3-phosphate 3-phosphatidyltransferase (PGS1, YCL004W, P25578); Phosphatidate cytidylyltransferase (CDS1, YBR029C, P38221); Cardiolipin synthase (CRD1, YDL142C, Q07560); Lipase 5 (TGL5, YOR081C, Q12043); Lipase 4 (TGL4, YKR089C, P36165); Phosphatidylglycerophosphatase GEP4, mitochondrial (GEP4, YHR100C, P38812); Taz1p (N1NWI7); Cld1p (N1P9W4); Mitochondrial distribution and morphology protein 35 (MDM35, YKL053C-A, O60200); Mitochondrial distribution and morphology protein 10 (MDM10, YAL010C, P18409); Maintenance of mitochondrial morphology protein 1 (MMM1, YLL006W, P41800); Mitochondrial distribution and morphology protein 34 (MDM34, YGL219C, P53083); Phosphatidate cytidylyltransferase, mitochondrial (TAM41, YGR046W, P53230); Protein UPS1, mitochondrial (UPS1, YLR193C, Q05776); Lysophosphatidic acid:oleoyl-CoA acyltransferase 1 (LOA1, YPR139C, Q06508); Mitochondrial distribution and morphology protein 12 (MDM12, YOL009C, Q92328)

## Metabolites
Coenzyme A; Glycerol 3-phosphate; Pyrophosphate; LPA(16:0/0:0); Cytidine triphosphate; Palmityl-CoA; Dihydroxyacetone phosphate; Cytidine monophosphate; NADPH; NADP; hexadec-2-enoyl-CoA; palmitoyl-CoA; hydron; water; phosphate; PA(16:0/16:1(9Z)); CL(15:0/15:1(9Z)/16:1(11Z)/16:1(11Z)); 1-MLCL(0:0/16:0/16:0/16:0); 2-MLCL(16:0/16:0/16:0/0:0); CDP-DG(15:0/15:1(9Z)); CDP-DG(16:1(11Z)/16:1(11Z)); PA(15:0/15:1(9Z)); PGP(15:0/15:1(9Z)); PG(15:0/15:1(9Z)); Glycerone phosphate

Pathway: Cardiolipin Biosynthesis CL(15:0/15:1(9Z)/16:1(11Z)/16:1(11Z)) (PW011653)